Terpenoid backbone biosynthesis in Enterococcus faecium HM1071
Subsystem of AGORA2 Enterococcus faecium HM1071, a genome-scale metabolic model of Enterococcus faecium HM1071, version 2.01. It holds 12 reactions and 4 genes.

reaction | equation | compartment | EC | gene rule | PMID
DXPS: 1-deoxy-D-xylulose 5-phosphate synthase | Glyceraldehyde 3-phosphate + H+ + Pyruvate → CO2 + 1-deoxy-D-xylulose 5-phosphate | cytosol | 4.1.3.37 | 1157447.3.1023.peg | -
DXPRIi: 1-deoxy-D-xylulose reductoisomerase | 1-deoxy-D-xylulose 5-phosphate + H+ + NADPH → 2-C-methyl-D-erythritol 4-phosphate + NADP+ | cytosol | 1.1.1.267 | - | -
MEPCT: 2-C-methyl-D-erythritol 4-phosphate cytidylyltransferase | 2-C-methyl-D-erythritol 4-phosphate + CTP + H+ → 4-(cytidine 5-diphospho)-2-C-methyl-D-erythritol + Diphosphate | cytosol | 2.7.7.60 | - | -
CDPMEK: 4-(cytidine 5-diphospho)-2-C-methyl-D-erythritol kinase | 4-(cytidine 5-diphospho)-2-C-methyl-D-erythritol + ATP → 2-phospho-4-(cytidine 5-diphospho)-2-C-methyl-D-erythritol + ADP + H+ | cytosol | 2.7.1.148 | SIC_RS14555 | -
MECDPS: 2-C-methyl-D-erythritol 2,4-cyclodiphosphate synthase | 2-phospho-4-(cytidine 5-diphospho)-2-C-methyl-D-erythritol → 2-C-methyl-D-erythritol 2,4-cyclodiphosphate + CMP | cytosol | 4.6.1.12 | - | -
MECDPDH2: 2C-methyl-D-erythritol 2,4 cyclodiphosphate dehydratase | 2-C-methyl-D-erythritol 2,4-cyclodiphosphate + NADH → 1-hydroxy-2-methyl-2-(E)-butenyl 4-diphosphate + H2O + NAD+ | cytosol | 1.17.7.1 | - | -
DMPPS: 1-hydroxy-2-methyl-2-(E)-butenyl 4-diphosphate reductase (dmpp) | 1-hydroxy-2-methyl-2-(E)-butenyl 4-diphosphate + H+ + NADH → Dimethylallyl diphosphate + H2O + NAD+ | cytosol | 1.17.1.2 | - | -
GGTT: geranylgeranyltranstransferase | 2-trans,6-trans,10-trans-geranylgeranyl diphosphate(3-) + Isopentenyl diphosphate → all-trans-Pentaprenyl diphosphate + Diphosphate | cytosol | 2.5.1.81 | SIC_RS14970 or SIC_RS14975 | -
PPTT: trans-pentaprenyltranstransferase | Isopentenyl diphosphate + all-trans-Pentaprenyl diphosphate → all-trans-Hexaprenyl diphosphate + Diphosphate | cytosol | 2.5.1.90 | SIC_RS14970 or SIC_RS14975 | -
HEXTT: trans-hexaprenyltranstransferase | all-trans-Hexaprenyl diphosphate + Isopentenyl diphosphate → all-trans-Heptaprenyl diphosphate + Diphosphate | cytosol | 2.5.1.30 | SIC_RS14975 and SIC_RS14970 | -
HETT: all-trans-Heptaprenyltransferase | all-trans-Heptaprenyl diphosphate + Isopentenyl diphosphate → all-trans-Octaprenyl diphosphate + Diphosphate | cytosol | 2.5.1.90 | - | -
PREN: prenyl transferase | Farnesyl diphosphate + 4 Isopentenyl diphosphate → all-trans-Heptaprenyl diphosphate + 4 Diphosphate | cytosol | 2.5.1.30 | - | -

Genes: SIC_RS14555, 1157447.3.1023.peg, SIC_RS14970, SIC_RS14975